One subsystem of iJO1366_updated (auz107/DS_Lab), a genome-scale metabolic model of Escherichia coli str. K-12 substr. MG1655: 8 reactions and 10 genes.

1. Isocitrate lyase, EC 4.1.3.1
   Isocitrate -> Glyoxylate + Succinate  (cytoplasm)
   Genes: aceA

2. malate synthase, EC 4.1.3.2
   Acetyl-CoA + Glyoxylate + H2O -> CoA + H+ + L-Malate  (cytoplasm)
   Genes: aceB or glcB

3. malic enzyme (NAD), EC 1.1.1.38
   L-Malate + NAD+ -> CO2 + NADH + Pyruvate  (cytoplasm)
   Genes: maeA

4. malic enzyme (NADP), EC 1.1.1.40
   L-Malate + NADP+ -> CO2 + NADPH + Pyruvate  (cytoplasm)
   Genes: maeB

5. inorganic diphosphatase, EC 3.6.1.1
   H2O + Diphosphate -> H+ + 2 Phosphate  (cytoplasm)
   Genes: umpG or ppa or ppx

6. inorganic triphosphatase, EC 3.6.1.1
   H2O + Inorganic triphosphate -> H+ + Phosphate + Diphosphate  (cytoplasm)
   Genes: ppx or umpG

7. phosphoenolpyruvate carboxylase, EC 4.1.1.31
   CO2 + H2O + Phosphoenolpyruvate -> H+ + Oxaloacetate + Phosphate  (cytoplasm)
   Genes: ppc

8. phosphoenolpyruvate carboxykinase, EC 4.1.1.49
   ATP + Oxaloacetate -> ADP + CO2 + Phosphoenolpyruvate  (cytoplasm)
   Genes: pck

Genes: aceA, aceB, glcB, maeA, maeB, umpG, ppa, ppx, ppc, pck

Subsystem: Anaplerotic Reactions